AGORA2 Salmonella enterica subsp enterica serovar Agona str 11 A 05: Flavonoid, isoflavonoid, and polyphenol metabolism
Organism: Salmonella enterica subsp enterica serovar Agona str 11 A 05
22 reactions and 21 genes.

- S-Adenosyl-L-methionine + zymosterol <-> S-Adenosyl-L-homocysteine + Fecosterol + H+ in the cytosol. S-Adenosyl-L-methionine:zymosterol C-methyltransferase, encoded by WP_000816247.1 or SA11_RS07835.
- S-Adenosyl-L-methionine + Bergaptol <-> S-Adenosyl-L-homocysteine + Bergapten + H+ in the cytosol. S-Adenosyl-L-methionine:bergaptol O-methyltransferase, encoded by WP_006493488.1.
- S-Adenosyl-L-methionine + Cycloartenol <-> 24-Methylenecycloartanol + S-Adenosyl-L-homocysteine + H+ in the cytosol. S-Adenosyl-L-methionine: Cycloartenol Methyltransferase, encoded by WP_000816247.1 or SA11_RS07835.
- Protein N6,N6-dimethyl-L-lysine + S-Adenosyl-L-methionine <-> Protein N6,N6,N6-trimethyl-L-lysine + S-Adenosyl-L-homocysteine in the cytosol. S-Adenosyl-L-methionine:cytochrome-c-L-lysine N6-methyltransferase, encoded by SA11_RS17230.
- S-Adenosyl-L-methionine + Calmodulin L-lysine <-> S-Adenosyl-L-homocysteine + Calmodulin N6-methyl-L-lysine + H+ in the cytosol. S-Adenosyl-L-methionine:calmodulin-L-lysine N6-methyltransferase, encoded by SA11_RS17230.
- 16-Methoxy-2,3-dihydro-3-hydroxytabersonine + S-Adenosyl-L-methionine <-> S-Adenosyl-L-homocysteine + Deacetoxyvindoline + H+ in the cytosol. S-adenosyl-L-methionine:16-methoxy-2,3-dihydro-3-hydroxytabersonine N-methyltransferase, encoded by SA11_RS26225 or WP_000805486.1.
- S-Adenosyl-L-methionine + Apigenin <-> Acacetin + S-Adenosyl-L-homocysteine + H+ in the cytosol. S-Adenosyl-L-methionine:5,7,4-trihydroxyflavone 4-O-methyltransferase, encoded by WP_000098879.1 or SA11_RS11905.
- Caffeoyl-CoA + Pelargonidin 3,5-di-beta-D-glucoside <-> CoA + H+ + Pelargonidin 3-glucoside 5-caffeoylglucoside in the cytosol. hydroxycinnamoyl-CoA:anthocyanidin 3,5-diglucoside 5-O-glucoside-6-O-hydroxycinnamoyltransferase, encoded by SA11_RS24835.
- Caffeoyl-CoA + Delphinidin 3,5-diglucoside <-> CoA + Delphinidin 3-glucoside 5-caffoyl-glucoside + H+ in the cytosol. hydroxycinnamoyl-CoA:anthocyanidin 3,5-diglucoside 5-O-glucoside-6-O-hydroxycinnamoyltransferase, encoded by SA11_RS24835.
- 4-coumaroyl-CoA(4-) + Pelargonidin 3,5-di-beta-D-glucoside <-> Pelargonidin 3-O-beta-D-glucoside 5-O-(6-coumaroyl-beta-D-glucoside) + CoA in the cytosol. hydroxycinnamoyl-CoA:anthocyanidin 3,5-diglucoside 5-O-glucoside-6-O-hydroxycinnamoyltransferase, encoded by SA11_RS24835.
- 4-coumaroyl-CoA(4-) + Delphinidin 3,5-diglucoside <-> Delphinidin 3-O-beta-D-glucoside 5-O-(6-coumaroyl-beta-D-glucoside) + CoA in the cytosol. hydroxycinnamoyl-CoA:anthocyanidin 3,5-diglucoside 5-O-glucoside-6-O-hydroxycinnamoyltransferase, encoded by SA11_RS24835.
- Caffeoyl-CoA + Cyanin <-> Cyanidin 3-glucoside 5-caffeoylglucoside + CoA + H+ in the cytosol. hydroxycinnamoyl-CoA:anthocyanidin 3,5-diglucoside 5-O-glucoside-6-O-hydroxycinnamoyltransferase, encoded by SA11_RS24835.
- 4-coumaroyl-CoA(4-) + Cyanin <-> Cyanidin 3-O-beta-D-glucoside 5-O-(6-coumaroyl-beta-D-glucoside) + CoA in the cytosol. hydroxycinnamoyl-CoA:anthocyanidin 3,5-diglucoside 5-O-glucoside-6-O-hydroxycinnamoyltransferase, encoded by SA11_RS24835.
- Kievitone hydrate <-> H2O + Kievitone in the cytosol. Kievitone-hydrate hydro-lyase, encoded by SA11_RS20270.
- 4-Methylumbelliferyl acetate + H2O <-> Acetate + H+ + Hymecromone in the cytosol. 4-Methylumbelliferyl-acetate acylhydrolase, encoded by WP_000801780.1 or SA11_RS10200.
- anthranilate + Malonyl-CoA <-> CoA + N-Malonylanthranilate in the cytosol. Malonyl-CoA:anthranilate N-malonyltransferase, encoded by WP_001186676.1 or SA11_RS27035.
- NAD+ + (R)-Mandelate <-> Benzoylformate + H+ + NADH in the cytosol. (R)-mandelate:NAD+ 2-oxidoreductase, encoded by SA11_RS14940 or WP_001289141.1 or WP_000799940.1.
- O2 + Quercetin <-> 2-Protocatechoylphloroglucinolcarboxylate + carbon monoxide in the cytosol. quercetin:oxygen 2,3-oxidoreductase (decyclizing), encoded by WP_000809966.1 or WP_000639780.1.
- H2O + NAD+ + (R)-(+)-Citronellal <-> Citronellate + 2 H+ + NADH in the cytosol. (R)-(+)-Citronellal:NAD+ Oxidoreductase, encoded by SA11_RS14940 or WP_001289141.1 or WP_000799940.1.
- H2O + NAD+ + (S)-3,7-Dimethyloct-6-enal <-> Citronellate + 2 H+ + NADH in the cytosol. (S)-(-)-Citronellal:NAD+ Oxidoreductase, encoded by WP_001289141.1 or WP_000799940.1 or SA11_RS14940.
- Violaxanthin <-> Neoxanthin in the cytosol. violaxanthin-neoxanthin isomerase (epoxide-opening), encoded by SA11_RS26775 or SA11_RS17675.
- 9-cis-Neoxanthin <-> 9-cis-Violaxanthin in the cytosol. violaxanthin-neoxanthin isomerase (epoxide-opening), encoded by SA11_RS17675 or SA11_RS26775.

Genes: WP_000816247.1, SA11_RS07835, WP_006493488.1, SA11_RS17230, SA11_RS24835, SA11_RS20270, WP_000801780.1, SA11_RS10200, WP_001186676.1, SA11_RS27035, SA11_RS26225, WP_000805486.1, SA11_RS14940, WP_001289141.1, WP_000799940.1, WP_000809966.1, WP_000639780.1, WP_000098879.1, SA11_RS11905, SA11_RS26775, SA11_RS17675